Pathway: Valine, leucine and isoleucine degradation - Flavobacterium psychrophilum Z2
KEGG pathway fpsz00280
Organism: Flavobacterium psychrophilum Z2 (Prokaryotes > Bacteria > Bacteroidota > Flavobacterium)
The steps and any description are KEGG's general ones. This genome's genes are matched to them by orthology.
Class: Metabolism > Amino acid metabolism

[Propanoyl-CoA metabolism, propanoyl-CoA => succinyl-CoA (module M00741, partly present)]
1) Propanoyl-CoA => (S)-Methylmalonyl-CoA. Reaction R01859. No gene is listed for this step.
2) (S)-Methylmalonyl-CoA <=> (R)-Methylmalonyl-CoA. (R)-Methylmalonyl-CoA <=> (S)-Methylmalonyl-CoA (R02765, EC 5.1.99.1). Catalysed by methylmalonyl-CoA/ethylmalonyl-CoA epimerase: AMR72_11380.
3) (R)-Methylmalonyl-CoA <=> Succinyl-CoA (R00833, EC 5.4.99.2). Catalysed by methylmalonyl-CoA mutase: AMR72_06210, AMR72_06215.

[Further reactions]
- L-Leucine <=> 4-Methyl-2-oxopentanoate. L-Leucine + 2-Oxoglutarate <=> 4-Methyl-2-oxopentanoate + L-Glutamate (R01090, EC 2.6.1.42). Catalysed by branched-chain amino acid aminotransferase: AMR72_05805, AMR72_16090.
- 4-Methyl-2-oxopentanoate + Thiamin diphosphate => 3-Methyl-1-hydroxybutyl-ThPP. 4-Methyl-2-oxopentanoate + Thiamin diphosphate <=> 3-Methyl-1-hydroxybutyl-ThPP + CO2 (R07601, EC 1.2.4.4). Catalysed by 2-oxoisovalerate dehydrogenase E1 component: AMR72_01700.
- 3-Methyl-1-hydroxybutyl-ThPP + Enzyme N6-(lipoyl)lysine <=> [Dihydrolipoyllysine-residue (2-methylpropanoyl)transferase] S-(3-methylbutanoyl)dihydrolipoyllysine + Thiamin diphosphate (R07602, EC 1.2.4.4). Catalysed by 2-oxoisovalerate dehydrogenase E1 component: AMR72_01700.
- Enzyme N6-(dihydrolipoyl)lysine => Enzyme N6-(lipoyl)lysine. Enzyme N6-(dihydrolipoyl)lysine + NAD+ <=> Enzyme N6-(lipoyl)lysine + NADH + H+ (R07618, EC 1.8.1.4). Catalysed by dihydrolipoyl dehydrogenase: AMR72_17905, AMR72_01225.
- 3-Methylcrotonyl-CoA => 3-Methylglutaconyl-CoA. ATP + 3-Methylcrotonyl-CoA + HCO3- <=> ADP + Orthophosphate + 3-Methylglutaconyl-CoA (R04138, EC 6.4.1.4). Catalysed by 3-methylcrotonyl-CoA carboxylase beta subunit: AMR72_03890.
- (S)-3-Hydroxy-3-methylglutaryl-CoA => Acetoacetate. (S)-3-Hydroxy-3-methylglutaryl-CoA <=> Acetyl-CoA + Acetoacetate (R01360, EC 4.1.3.4). Catalysed by hydroxymethylglutaryl-CoA lyase: AMR72_04260.
- L-Leucine <=> 4-Methyl-2-oxopentanoate. L-Leucine + H2O + NAD+ <=> 4-Methyl-2-oxopentanoate + Ammonia + NADH + H+ (R01088, EC 1.4.1.9). Catalysed by leucine dehydrogenase: AMR72_04300.
- 3-Methyl-2-oxobutanoic acid + Thiamin diphosphate => 2-Methyl-1-hydroxypropyl-ThPP. 3-Methyl-2-oxobutanoic acid + Thiamin diphosphate <=> 2-Methyl-1-hydroxypropyl-ThPP + CO2 (R07599, EC 1.2.4.4). Catalysed by 2-oxoisovalerate dehydrogenase E1 component: AMR72_01700.
- 2-Methyl-1-hydroxypropyl-ThPP + Enzyme N6-(lipoyl)lysine <=> [Dihydrolipoyllysine-residue (2-methylpropanoyl)transferase] S-(2-methylpropanoyl)dihydrolipoyllysine + Thiamin diphosphate (R07600, EC 1.2.4.4). Catalysed by 2-oxoisovalerate dehydrogenase E1 component: AMR72_01700.
- (S)-3-Methyl-2-oxopentanoic acid + Thiamin diphosphate => 2-Methyl-1-hydroxybutyl-ThPP. (S)-3-Methyl-2-oxopentanoic acid + Thiamin diphosphate <=> 2-Methyl-1-hydroxybutyl-ThPP + CO2 (R07603, EC 1.2.4.4). Catalysed by 2-oxoisovalerate dehydrogenase E1 component: AMR72_01700.
- Enzyme N6-(lipoyl)lysine + 2-Methyl-1-hydroxybutyl-ThPP => [Dihydrolipoyllysine-residue (2-methylpropanoyl)transferase] S-(2-methylbutanoyl)dihydrolipoyllysine + Thiamin diphosphate. 2-Methyl-1-hydroxybutyl-ThPP + Enzyme N6-(lipoyl)lysine <=> [Dihydrolipoyllysine-residue (2-methylpropanoyl)transferase] S-(2-methylbutanoyl)dihydrolipoyllysine + Thiamin diphosphate (R07604, EC 1.2.4.4). Catalysed by 2-oxoisovalerate dehydrogenase E1 component: AMR72_01700.
- 2-Methylacetoacetyl-CoA => Propanoyl-CoA + Acetyl-CoA. Propanoyl-CoA + Acetyl-CoA <=> CoA + 2-Methylacetoacetyl-CoA (R00927, EC 2.3.1.16). Catalysed by acetyl-CoA acyltransferase: AMR72_16155.
- Acetyl-CoA <=> Acetoacetyl-CoA. 2 Acetyl-CoA <=> CoA + Acetoacetyl-CoA (R00238, EC 2.3.1.16, 2.3.1.9). Catalysed by acetyl-CoA C-acetyltransferase: AMR72_03670, AMR72_17810; acetyl-CoA acyltransferase: AMR72_16155.
- Acetyl-CoA + Acetoacetyl-CoA => (S)-3-Hydroxy-3-methylglutaryl-CoA. (S)-3-Hydroxy-3-methylglutaryl-CoA + CoA <=> Acetyl-CoA + H2O + Acetoacetyl-CoA (R01978, EC 2.3.3.10). Catalysed by hydroxymethylglutaryl-CoA synthase: AMR72_11225.
- Acetoacetate <=> Acetoacetyl-CoA. Succinyl-CoA + Acetoacetate <=> Succinate + Acetoacetyl-CoA (R00410, EC 2.8.3.5). Catalysed by 3-oxoacid CoA-transferase subunit A: AMR72_09830; 3-oxoacid CoA-transferase subunit B: AMR72_09820.
- L-Valine <=> 3-Methyl-2-oxobutanoic acid. L-Valine + 2-Oxoglutarate <=> 3-Methyl-2-oxobutanoic acid + L-Glutamate (R01214, EC 2.6.1.42). Catalysed by branched-chain amino acid aminotransferase: AMR72_05805, AMR72_16090.
- L-Valine <=> 3-Methyl-2-oxobutanoic acid. L-Valine + H2O + NAD+ <=> 3-Methyl-2-oxobutanoic acid + Ammonia + NADH + H+ (R01434, EC 1.4.1.9). Catalysed by leucine dehydrogenase: AMR72_04300.
- L-Isoleucine <=> (S)-3-Methyl-2-oxopentanoic acid. L-Isoleucine + 2-Oxoglutarate <=> (S)-3-Methyl-2-oxopentanoic acid + L-Glutamate (R02199, EC 2.6.1.42). Catalysed by branched-chain amino acid aminotransferase: AMR72_05805, AMR72_16090.
